Pathway: Riboflavin metabolism - Mesomycoplasma hyopneumoniae 168-L
KEGG pathway mhyl00740
Organism: Mesomycoplasma hyopneumoniae 168-L (Prokaryotes > Bacteria > Mycoplasmatota > Mesomycoplasma)
The steps and any description are KEGG's general ones. This genome's genes are matched to them by orthology.
Class: Metabolism > Metabolism of cofactors and vitamins

## Reactions
  Riboflavin => FMN. ATP + Riboflavin <=> ADP + FMN (R00549, EC 2.7.1.26). Catalysed by riboflavin kinase / FMN adenylyltransferase: MHP168L_300.
  FMN => FAD. ATP + FMN <=> Diphosphate + FAD (R00161, EC 2.7.7.2). Catalysed by riboflavin kinase / FMN adenylyltransferase: MHP168L_300.
